Cysteine Metabolism in an organism or community that the file does not name
Subsystem of CC4414_CarveMe_Model (pramotec/GSMN_chlamy), a genome-scale metabolic model of an organism or community that the file does not name. It holds 15 reactions and 35 genes.
The model file names no subsystems; reactions are grouped by the subsystem or pathway that their identifiers have in BiGG, VMH, KEGG or MetaCyc, so a group may be only a fragment of its pathway.

reaction | equation | compartment | EC | gene rule | PMID
3-sulfino-alanine transaminase (irreversible) | 3-Sulfino-L-alanine + 2-Oxoglutarate + H+ ⇌ 3-Sulfinopyruvate + L-Glutamate | cytosol | 2.6.1.1 | g5152_t1 | -
Alanyl aminopeptidase (cys-gly) | Cys Gly + H2O → L-Cysteine + Glycine | cytosol | 3.4.11.1, 3.4.11.2, 3.4.11.23, 3.4.13.-, 3.4.13.18 | g10290_t1 or g10388_t1 or g10765_t1 or g14340_t1 or g15508_t1 or g16909_t1 or g2938_t1 or g4074_t1 or g8300_t1 or g9123_t1 | -
Cysteine Desulfhydrase | L-Cysteine + H2O → Hydrogen sulfide + Ammonium + Pyruvate | cytosol | 4.4.1.1, 4.4.1.28, 4.4.1.8 | g12076_t1 | -
Cysteine synthase | O-Acetyl-L-serine + Hydrogen sulfide → Acetate + L-Cysteine + H+ | cytosol | 2.5.1.47, 2.5.1.65 | g363_t1 or g4923_t1 or g5315_t1 | -
Cysteine desulfurase | L-Cysteine ⇌ L-Alanine + Sulfur | cytosol | - | g2938_t1 | -
Cysteine transaminase | 2-Oxoglutarate + L-Cysteine → L-Glutamate + Mercaptopyruvate | cytosol | 2.6.1.1, 2.6.1.3 | g17271_t1 or g4849_t1 or g5152_t1 | -
3-mercaptopyruvate sulfurtransferase | Hydrogen cyanide + Mercaptopyruvate → H+ + Pyruvate + Thiocyanate | cytosol | 2.8.1.2 | g10389_t1 | -
ASPA2 | 3-Sulfino-L-alanine + 2-Oxoglutarate + H+ → 3-Sulfinopyruvate + L-Glutamate | cytosol | - | g4849_t1 | -
Sulfate adenyltransferase | ATP + GTP + H2O + Sulfate → Adenosine 5'-phosphosulfate + GDP + Phosphate + Diphosphate | cytosol | 2.7.7.4 | g10452_t1 or g4997_t1 or g5955_t1 | -
Adenylyl-sulfate kinase | Adenosine 5'-phosphosulfate + ATP → ADP + H+ + 3'-Phosphoadenylyl sulfate | cytosol | 2.7.1.25 | g4997_t1 or g5955_t1 or g7762_t1 | -
Phosphoadenylyl-sulfate reductase (thioredoxin) | 3'-Phosphoadenylyl sulfate + Reduced thioredoxin → 2 H+ + Adenosine 3',5'-bisphosphate + Sulfite + Oxidized thioredoxin | cytosol | 1.8.4.8 | g16137_t1 or g3310_t1 or g3880_t1 or g6791_t1 or g716_t1 | -
3',5'-bisphosphate nucleotidase | H2O + Adenosine 3',5'-bisphosphate → AMP + Phosphate | cytosol | 3.1.3.7, 3.1.3.97 | g3888_t1 or g4718_t1 or g76_t1 | -
Sulfite reductase (NADPH2) | 5 H+ + 3 Nicotinamide adenine dinucleotide phosphate - reduced + Sulfite → 3 H2O + Hydrogen sulfide + 3 Nicotinamide adenine dinucleotide phosphate | cytosol | 1.8.1.2 | g8449_t1 | -
Phosphoadenylyl-sulfate reductase (glutaredoxin) | Glutaredoxin (reduced) + 3'-Phosphoadenylyl sulfate → Glutaredoxin (oxidized) + 2 H+ + Adenosine 3',5'-bisphosphate + Sulfite | cytosol | 1.8.4.8 | g13956_t1 or g5869_t1 | -
Serine O-acetyltransferase | Acetyl-CoA + L-Serine ⇌ O-Acetyl-L-serine + Coenzyme A | cytosol | 2.3.1.30 | g8170_t1 or g9488_t1 | -